blankName (JBiaggi/GECKO): Transport, peroxisome
Organism: Yarrowia lipolytica CLIB122
45 reactions and 5 genes.

reaction | equation | compartment | EC | gene rule | PMID
1236: octadecanoate (n-C18:0) transport | stearate [cytoplasm] ⇌ stearate [peroxisome] | several | - | - | -
1610: 4-hydroxy-2-oxoglutarate transport | 4-hydroxy-2-oxoglutarate [cytoplasm] ⇌ 4-hydroxy-2-oxoglutarate [peroxisome] | several | - | - | -
1638: acetylcarnitine transport | O-acetylcarnitine [peroxisome] → O-acetylcarnitine [cytoplasm] | several | - | - | -
1647: AKG transporter, peroxisome | 2-oxoglutarate [cytoplasm] ⇌ 2-oxoglutarate [peroxisome] | several | - | - | -
1659: aspartate-glutamate transporter | L-aspartate [cytoplasm] + L-glutamate [peroxisome] ⇌ L-glutamate [cytoplasm] + L-aspartate [peroxisome] | several | - | - | -
1673: carnitine transport | (R)-carnitine [cytoplasm] → (R)-carnitine [peroxisome] | several | - | - | -
1674: carnitine-acetylcarnitine carrier | (R)-carnitine [cytoplasm] + O-acetylcarnitine [peroxisome] → O-acetylcarnitine [cytoplasm] + (R)-carnitine [peroxisome] | several | - | - | -
1695: CO2 transport | carbon dioxide [cytoplasm] ⇌ carbon dioxide [peroxisome] | several | - | - | -
1700: coenzyme A transport | coenzyme A [peroxisome] ⇌ coenzyme A [cytoplasm] | several | - | - | -
1747: diphosphate transport | diphosphate [cytoplasm] ⇌ diphosphate [peroxisome] | several | - | - | -
1770: decanoate (n-C10:0) transport, cytoplasm-peroxisome | decanoate [cytoplasm] ⇌ decanoate [peroxisome] | several | - | YALI0C04092g | -
1771: laurate (n-C12:0) transport, cytoplasm-peroxisome | laurate [cytoplasm] ⇌ laurate [peroxisome] | several | - | YALI0C04092g | -
1772: myristate (n-C14:0) transport, cytoplasm-peroxisome | myristate [cytoplasm] ⇌ myristate [peroxisome] | several | - | YALI0C04092g | -
1774: palmitate (n-C16:0) transport, cytoplasm-peroxisome | palmitate [cytoplasm] ⇌ palmitate [peroxisome] | several | - | YALI0C04092g | -
1775: palmitoleate (n-C16:1) transport, cytoplasm-peroxisome | palmitoleate [cytoplasm] ⇌ palmitoleate [peroxisome] | several | - | YALI0C04092g | -
1776: octanoate (n-C8:0) transport, cytoplasm-peroxisome | octanoate [cytoplasm] ⇌ octanoate [peroxisome] | several | - | YALI0C04092g | -
1817: glyoxylate transport | glyoxylate [cytoplasm] ⇌ glyoxylate [peroxisome] | several | - | - | -
1885: L-erythro-4-hydroxyglutamate transport | erythro-4-hydroxy-L-glutamic acid [cytoplasm] ⇌ erythro-4-hydroxy-L-glutamic acid [peroxisome] | several | - | - | -
1971: NMN transport | NMN [cytoplasm] ⇌ NMN [peroxisome] | several | - | - | -
1980: O2 transport | oxygen [cytoplasm] ⇌ oxygen [peroxisome] | several | - | - | -
1991: oxidized thioredoxin transport | TRX1-disulphide [cytoplasm] ⇌ TRX1-disulphide [peroxisome] | several | - | - | -
2037: reduced thioredoxin transport | TRX1 [cytoplasm] ⇌ TRX1 [peroxisome] | several | - | - | -
2087: tyrosine transport | L-tyrosine [cytoplasm] ⇌ L-tyrosine [peroxisome] | several | - | - | -
2098: water diffusion | H2O [cytoplasm] ⇌ H2O [peroxisome] | several | - | - | -
2219: fatty acyl-CoA transport via ABC system (C12:0) | H2O [cytoplasm] + ATP [cytoplasm] + lauroyl-CoA [cytoplasm] → H+_p+1 [cytoplasm] + phosphate [cytoplasm] + ADP [cytoplasm] + lauroyl-CoA [peroxisome] | several | - | YALI0D04246g and YALI0A06655g | -
1830: H+ diffusion | H+_p+1 [cytoplasm] ⇌ H+_p+1 [peroxisome] | several | - | - | -
1111: ADP/ATP transporter | H+_p+1 [peroxisome] + ATP [cytoplasm] + ADP [peroxisome] → H+_p+1 [cytoplasm] + ADP [cytoplasm] + ATP [peroxisome] | several | - | YALI0E03058g | -
1116: AMP/ATP transporter | H+_p+1 [peroxisome] + ATP [cytoplasm] + AMP [peroxisome] → H+_p+1 [cytoplasm] + AMP [cytoplasm] + ATP [peroxisome] | several | - | YALI0E03058g | -
2220: fatty acyl-CoA transport via ABC system (C14:0) | H2O [cytoplasm] + ATP [cytoplasm] + myristoyl-CoA [cytoplasm] → H+_p+1 [cytoplasm] + phosphate [cytoplasm] + ADP [cytoplasm] + myristoyl-CoA [peroxisome] | several | - | YALI0D04246g and YALI0A06655g | -
2221: fatty acyl-CoA transport via ABC system (C16:0) | H2O [cytoplasm] + ATP [cytoplasm] + palmitoyl-CoA [cytoplasm] → H+_p+1 [cytoplasm] + phosphate [cytoplasm] + ADP [cytoplasm] + palmitoyl-CoA [peroxisome] | several | - | YALI0D04246g and YALI0A06655g | -
2222: fatty acyl-CoA transport via ABC system (C16:1) | H2O [cytoplasm] + ATP [cytoplasm] + palmitoleoyl-CoA [cytoplasm] → H+_p+1 [cytoplasm] + phosphate [cytoplasm] + ADP [cytoplasm] + palmitoleoyl-CoA [peroxisome] | several | - | YALI0D04246g and YALI0A06655g | -
2223: fatty acyl-CoA transport via ABC system (C18:0) | H2O [cytoplasm] + ATP [cytoplasm] + stearoyl-CoA [cytoplasm] → H+_p+1 [cytoplasm] + phosphate [cytoplasm] + ADP [cytoplasm] + stearoyl-CoA [peroxisome] | several | - | YALI0D04246g and YALI0A06655g | -
2224: fatty acyl-CoA transport via ABC system (C18:1) | H2O [cytoplasm] + ATP [cytoplasm] + oleoyl-CoA [cytoplasm] → H+_p+1 [cytoplasm] + phosphate [cytoplasm] + ADP [cytoplasm] + oleoyl-CoA [peroxisome] | several | - | YALI0D04246g and YALI0A06655g | -
2225: fatty acyl-CoA transport via ABC system (C20:0) | H2O [cytoplasm] + ATP [cytoplasm] + icosanoyl-CoA [cytoplasm] → H+_p+1 [cytoplasm] + phosphate [cytoplasm] + ADP [cytoplasm] + icosanoyl-CoA [peroxisome] | several | - | YALI0D04246g and YALI0A06655g | -
2226: fatty acyl-CoA transport via ABC system (C22:0) | H2O [cytoplasm] + ATP [cytoplasm] + docosanoyl-CoA [cytoplasm] → H+_p+1 [cytoplasm] + phosphate [cytoplasm] + ADP [cytoplasm] + docosanoyl-CoA [peroxisome] | several | - | YALI0D04246g and YALI0A06655g | -
2227: fatty acyl-CoA transport via ABC system (C24:0) | H2O [cytoplasm] + ATP [cytoplasm] + tetracosanoyl-CoA [cytoplasm] → H+_p+1 [cytoplasm] + phosphate [cytoplasm] + ADP [cytoplasm] + tetracosanoyl-CoA [peroxisome] | several | - | YALI0D04246g and YALI0A06655g | -
2228: fatty acyl-CoA transport via ABC system (C26:0) | H2O [cytoplasm] + ATP [cytoplasm] + hexacosanoyl-CoA [cytoplasm] → H+_p+1 [cytoplasm] + phosphate [cytoplasm] + ADP [cytoplasm] + hexacosanoyl-CoA [peroxisome] | several | - | YALI0D04246g and YALI0A06655g | -
2229: butyrate (n-C4:0) transport, cytoplasm-peroxisome | butyrate [cytoplasm] ⇌ butyrate [peroxisome] | several | - | YALI0C04092g | -
2230: hexanoate (n-C6:0) transport, cytoplasm-peroxisome | hexanoate [cytoplasm] ⇌ hexanoate [peroxisome] | several | - | YALI0C04092g | -
2231: octadecenoate (n-C18:1) transport, cytoplasm-peroxisome | oleate [cytoplasm] ⇌ oleate [peroxisome] | several | - | YALI0C04092g | -
yli0014: fatty acyl-CoA transport via ABC system (C18:2) | H2O [cytoplasm] + ATP [cytoplasm] + linoleoyl-CoA [cytoplasm] → H+_p+1 [cytoplasm] + phosphate [cytoplasm] + ADP [cytoplasm] + linoleoyl-CoA [peroxisome] | several | - | YALI0F14729g | -
yli0017: octadecenoate (n-C18:1) transport, cytoplasm-peroxisome | linoleate [cytoplasm] ⇌ linoleate [peroxisome] | several | - | - | -
1688: citrate/isocitrate antiport | citrate [cytoplasm] + isocitrate [peroxisome] ⇌ citrate [peroxisome] + isocitrate [cytoplasm] | several | - | - | -
1689: citrate/malate antiport | citrate [peroxisome] + (S)-malate [cytoplasm] ⇌ citrate [cytoplasm] + (S)-malate [peroxisome] | several | - | - | -
1930: malate/oxaloacetate shuttle | oxaloacetate [cytoplasm] + (S)-malate [peroxisome] ⇌ oxaloacetate [peroxisome] + (S)-malate [cytoplasm] | several | - | - | -

Genes: YALI0E03058g, YALI0C04092g, YALI0D04246g, YALI0A06655g, YALI0F14729g